A KEGG organism pathway
Organism: Erythrobacter litoralis HTCC2594 (Prokaryotes > Bacteria > Alphaproteobacteria > Erythrobacter) (part 2 of 2)
The steps and any description are KEGG's general ones. This genome's genes are matched to them by orthology.

Further reactions
* 2-Oxoglutarate <=> Succinyl-CoA. 2-Oxoglutarate + CoA + NAD+ <=> Succinyl-CoA + CO2 + NADH + H+ (R08549, EC 1.2.1.105). Catalysed by 2-oxoglutarate dehydrogenase E1 component: ELI_08000; dihydrolipoyl dehydrogenase: ELI_06145, ELI_08010; 2-oxoglutarate dehydrogenase E2 component (dihydrolipoamide succinyltransferase): ELI_08005.
* L-Glutamate <=> L-Glutamyl-tRNA(Glu). tRNA(Glu) + L-Glutamate + ATP <=> L-Glutamyl-tRNA(Glu) + Diphosphate + AMP (R05578, EC 6.1.1.17). Catalysed by glutamyl-tRNA synthetase: ELI_06540, ELI_14480.
* 5-Aminolevulinate <=> Porphobilinogen. 2 5-Aminolevulinate <=> Porphobilinogen + 2 H2O (R00036, EC 4.2.1.24). Catalysed by porphobilinogen synthase: ELI_13145.
* Porphobilinogen <=> Hydroxymethylbilane. 4 Porphobilinogen + H2O <=> Hydroxymethylbilane + 4 Ammonia (R00084, EC 2.5.1.61). Catalysed by hydroxymethylbilane synthase: ELI_09155.
* Hydroxymethylbilane <=> Uroporphyrinogen III. Hydroxymethylbilane <=> Uroporphyrinogen III + H2O (R03165, EC 4.2.1.75). Catalysed by uroporphyrinogen-III synthase: ELI_09150.
* Uroporphyrinogen III <=> Precorrin 2. 2 S-Adenosyl-L-methionine + Uroporphyrinogen III <=> 2 S-Adenosyl-L-homocysteine + Precorrin 2 (R03194, EC 2.1.1.107). Catalysed by uroporphyrin-III C-methyltransferase / precorrin-2 dehydrogenase / sirohydrochlorin ferrochelatase: ELI_02020; uroporphyrin-III C-methyltransferase: ELI_01890.
* Precorrin 2 <=> Sirohydrochlorin. Precorrin 2 + NAD+ <=> Sirohydrochlorin + NADH + H+ (R03947, EC 1.3.1.76). Catalysed by uroporphyrin-III C-methyltransferase / precorrin-2 dehydrogenase / sirohydrochlorin ferrochelatase: ELI_02020.
* Isocitrate <=> Glyoxylate. Isocitrate <=> Succinate + Glyoxylate (R00479, EC 4.1.3.1). Catalysed by isocitrate/methylisocitrate lyase: ELI_05300.
* 3-Phospho-D-glycerate <=> 3-Phosphonooxypyruvate. 3-Phospho-D-glycerate + NAD+ <=> 3-Phosphonooxypyruvate + NADH + H+ (R01513, EC 1.1.1.95). Catalysed by D-3-phosphoglycerate dehydrogenase / 2-oxoglutarate reductase: ELI_01970.
* D-Ribose 5-phosphate <=> 5-Phospho-alpha-D-ribose 1-diphosphate. ATP + D-Ribose 5-phosphate <=> AMP + 5-Phospho-alpha-D-ribose 1-diphosphate (R01049, EC 2.7.6.1). Catalysed by ribose-phosphate pyrophosphokinase: ELI_13790.
* L-Serine <=> O-Acetyl-L-serine. L-Serine + Acetyl-CoA <=> O-Acetyl-L-serine + CoA (R00586, EC 2.3.1.30). Catalysed by serine O-acetyltransferase: ELI_08835.
* Hydrogen sulfide + O-Acetyl-L-serine <=> Acetate + L-Cysteine. O-Acetyl-L-serine + Hydrogen sulfide <=> L-Cysteine + Acetate (R00897, EC 2.5.1.47). Catalysed by cysteine synthase: ELI_01730, ELI_05900.
* L-Serine <=> 5,10-Methylenetetrahydromethanopterin. L-Serine + 5,6,7,8-Tetrahydromethanopterin <=> 5,10-Methylenetetrahydromethanopterin + Glycine + H2O (R09099, EC 2.1.2.1). Catalysed by glycine hydroxymethyltransferase: ELI_05650.
* 2-Phospho-D-glycerate <=> 3-Phospho-D-glycerate (R01518, EC 5.4.2.11). Catalysed by 2,3-bisphosphoglycerate-dependent phosphoglycerate mutase: ELI_13585.
* alpha-D-Glucose 6-phosphate <=> beta-D-Fructose 6-phosphate (R02740, EC 5.3.1.9). Catalysed by glucose-6-phosphate isomerase: ELI_04850.
* 4-Maleylacetoacetate <=> 4-Fumarylacetoacetate (R03181, EC 5.2.1.2). Catalysed by maleylacetoacetate isomerase: ELI_09205.
* S-(Hydroxymethyl)glutathione <=> S-Formylglutathione. S-(Hydroxymethyl)glutathione + NAD+ <=> S-Formylglutathione + NADH + H+ (R06983, EC 1.1.1.284). Catalysed by S-(hydroxymethyl)glutathione dehydrogenase / alcohol dehydrogenase: ELI_09625, ELI_11375.
* S-Formylglutathione <=> Formate. S-Formylglutathione + H2O <=> Formate + Glutathione (R00527, EC 3.1.2.12). Catalysed by S-formylglutathione hydrolase: ELI_11400.
* L-Aspartate 4-semialdehyde <=> (2S,4S)-4-Hydroxy-2,3,4,5-tetrahydrodipicolinate. L-Aspartate 4-semialdehyde + Pyruvate <=> (2S,4S)-4-Hydroxy-2,3,4,5-tetrahydrodipicolinate + H2O (R10147, EC 4.3.3.7). Catalysed by 4-hydroxy-tetrahydrodipicolinate synthase: ELI_07760.
* 3-Hydroxypimeloyl-CoA <=> 3-Oxopimeloyl-CoA. 3-Hydroxypimeloyl-CoA + NAD+ <=> 3-Oxopimeloyl-CoA + NADH + H+ (R05305, EC 1.1.1.35). Catalysed by 3-hydroxyacyl-CoA dehydrogenase: ELI_00320.
* 3-Oxopimeloyl-CoA <=> Glutaryl-CoA. 3-Oxopimeloyl-CoA + CoA <=> Glutaryl-CoA + Acetyl-CoA (R05586, EC 2.3.1.16). Catalysed by acetyl-CoA acyltransferase: ELI_01475, ELI_12090.
* Ammonia <=> L-Glutamine. ATP + L-Glutamate + Ammonia <=> ADP + Orthophosphate + L-Glutamine (R00253, EC 6.3.1.2). Catalysed by glutamine synthetase: ELI_01660.
* Acrylic acid <=> Acrylamide. Acrylic acid + Ammonia <=> Acrylamide + H2O (R05551, EC 3.5.1.4). Catalysed by amidase: ELI_01120, ELI_08020.
* 3'-Phosphoadenylyl sulfate <=> Adenylyl sulfate. 3'-Phosphoadenylyl sulfate + H2O <=> Adenylyl sulfate + Orthophosphate (R00508, EC 3.1.3.7). Catalysed by 3'(2'), 5'-bisphosphate nucleotidase: ELI_13665.
* O-Succinyl-L-homoserine + Hydrogen sulfide <=> L-Homocysteine + Succinate (R01288, EC 2.5.1.-). Catalysed by O-succinylhomoserine sulfhydrylase: ELI_08290.
* Thiosulfate <=> Sulfite. Thiosulfate + Cyanide ion <=> Sulfite + Thiocyanate (R01931, EC 2.8.1.1). Catalysed by thiosulfate/3-mercaptopyruvate sulfurtransferase: ELI_01905; thiosulfate sulfurtransferase: ELI_10405.
* D-Glucose 1-phosphate <=> UDP-glucose. UTP + D-Glucose 1-phosphate <=> Diphosphate + UDP-glucose (R00289, EC 2.7.7.9). Catalysed by UTP--glucose-1-phosphate uridylyltransferase: ELI_12310.
* UDP-glucose <=> UDP-glucuronate. UDP-glucose + H2O + 2 NAD+ <=> UDP-glucuronate + 2 NADH + 2 H+ (R00286, EC 1.1.1.22). Catalysed by UDPglucose 6-dehydrogenase: ELI_01215.
* O-Phospho-L-serine <=> L-Serine. O-Phospho-L-serine + H2O <=> L-Serine + Orthophosphate (R00582, EC 3.1.3.3). Catalysed by phosphoserine phosphatase: ELI_05525.
* Ethanol <=> Acetaldehyde. Ethanol + NAD+ <=> Acetaldehyde + NADH + H+ (R00754, EC 1.1.1.1). Catalysed by S-(hydroxymethyl)glutathione dehydrogenase / alcohol dehydrogenase: ELI_09625, ELI_11375.
* D-Fructose 1-phosphate <=> Glycerone phosphate. D-Fructose 1-phosphate <=> Glycerone phosphate + D-Glyceraldehyde (R02568, EC 4.1.2.13). Catalysed by fructose-bisphosphate aldolase, class I: ELI_05235.
* beta-D-Glucose <=> beta-D-Glucose 6-phosphate. ATP + beta-D-Glucose <=> ADP + beta-D-Glucose 6-phosphate (R01600, EC 2.7.1.2). Catalysed by glucokinase: ELI_00535.
* alpha-D-Glucose <=> alpha-D-Glucose 6-phosphate. ATP + alpha-D-Glucose <=> ADP + alpha-D-Glucose 6-phosphate (R01786, EC 2.7.1.2). Catalysed by glucokinase: ELI_00535.
* myo-Inositol <=> 2,4,6/3,5-Pentahydroxycyclohexanone. myo-Inositol + NAD+ <=> 2,4,6/3,5-Pentahydroxycyclohexanone + NADH + H+ (R01183, EC 1.1.1.18). Catalysed by myo-inositol 2-dehydrogenase / D-chiro-inositol 1-dehydrogenase: ELI_03715.
* Delta4-Dafachronic acid <=> (25S)-3-Oxocholest-4-en-26-oyl-CoA. ATP + Delta4-Dafachronic acid + CoA <=> AMP + Diphosphate + (25S)-3-Oxocholest-4-en-26-oyl-CoA (R10770, EC 6.2.1.42). Catalysed by 3-oxocholest-4-en-26-oate---CoA ligase: ELI_02000, ELI_14985.
* (25R)-3-Oxocholest-4-en-26-oate <=> (25R)-3-Oxocholest-4-en-26-oyl-CoA. (25R)-3-Oxocholest-4-en-26-oate + ATP + CoA <=> (25R)-3-Oxocholest-4-en-26-oyl-CoA + AMP + Diphosphate (R13461, EC 6.2.1.42). Catalysed by 3-oxocholest-4-en-26-oate---CoA ligase: ELI_02000, ELI_14985.
* Pyridoxamine <=> Pyridoxal. Pyridoxamine + H2O + Oxygen <=> Pyridoxal + Ammonia + Hydrogen peroxide (R01710, EC 1.4.3.5). Catalysed by pyridoxamine 5'-phosphate oxidase: ELI_02990, ELI_13435.
* Pyridoxine <=> Pyridoxal. Pyridoxine + Oxygen <=> Pyridoxal + Hydrogen peroxide (R01711, EC 1.4.3.5). Catalysed by pyridoxamine 5'-phosphate oxidase: ELI_02990, ELI_13435.
* L-Homoserine <=> O-Phospho-L-homoserine. ATP + L-Homoserine <=> ADP + O-Phospho-L-homoserine (R01771, EC 2.7.1.39). Catalysed by homoserine kinase type II: ELI_01555.
* O-Phospho-L-homoserine <=> L-Threonine. O-Phospho-L-homoserine + H2O <=> L-Threonine + Orthophosphate (R01466, EC 4.2.3.1). Catalysed by threonine synthase: ELI_02760.
* L-Threonine <=> Glycine. L-Threonine <=> Glycine + Acetaldehyde (R00751, EC 4.1.2.48). Catalysed by threonine aldolase: ELI_13610.
* L-Homoserine <=> L-Aspartate 4-semialdehyde. L-Homoserine + NAD+ <=> L-Aspartate 4-semialdehyde + NADH + H+ (R01773, EC 1.1.1.3). Catalysed by homoserine dehydrogenase: ELI_13775.
* L-Homoserine <=> L-Aspartate 4-semialdehyde. L-Homoserine + NADP+ <=> L-Aspartate 4-semialdehyde + NADPH + H+ (R01775, EC 1.1.1.3). Catalysed by homoserine dehydrogenase: ELI_13775.
* L-Homoserine <=> O-Succinyl-L-homoserine. Succinyl-CoA + L-Homoserine <=> CoA + O-Succinyl-L-homoserine (R01777, EC 2.3.1.46). Catalysed by homoserine O-acetyltransferase/O-succinyltransferase: ELI_11410.
* (4R,7R)-4-Isopropenyl-7-methyl-2-oxo-oxepanone <=> (3R)-6-Hydroxy-3-isopropenyl-heptanoate. (4R,7R)-4-Isopropenyl-7-methyl-2-oxo-oxepanone + H2O <=> (3R)-6-Hydroxy-3-isopropenyl-heptanoate (R06390, EC 3.1.1.83). Catalysed by epsilon-lactone hydrolase: ELI_09720.
* epsilon-Caprolactone <=> 6-Hydroxyhexanoic acid. epsilon-Caprolactone + H2O <=> 6-Hydroxyhexanoic acid (R03751, EC 3.1.1.83). Catalysed by epsilon-lactone hydrolase: ELI_09720.
* N-Succinyl-LL-2,6-diaminoheptanedioate <=> LL-2,6-Diaminoheptanedioate. N-Succinyl-LL-2,6-diaminoheptanedioate + H2O <=> Succinate + LL-2,6-Diaminoheptanedioate (R02734, EC 3.5.1.18). Catalysed by succinyl-diaminopimelate desuccinylase: ELI_10605.
* LL-2,6-Diaminoheptanedioate <=> meso-2,6-Diaminoheptanedioate (R02735, EC 5.1.1.7). Catalysed by diaminopimelate epimerase: ELI_03915.
* meso-2,6-Diaminoheptanedioate <=> L-Lysine. meso-2,6-Diaminoheptanedioate <=> L-Lysine + CO2 (R00451, EC 4.1.1.20). Catalysed by diaminopimelate decarboxylase: ELI_02025, ELI_06865.
* D-Allose 6-phosphate <=> D-Allulose 6-phosphate (R09030, EC 5.3.1.6). Catalysed by ribose 5-phosphate isomerase B: ELI_05655.
* 7-Methyl-3-oxo-6-octenoyl-CoA <=> 5-Methylhex-4-enoyl-CoA + Acetyl-CoA. 7-Methyl-3-oxo-6-octenoyl-CoA + CoA <=> 5-Methylhex-4-enoyl-CoA + Acetyl-CoA (R08091, EC 2.3.1.16). Catalysed by acetyl-CoA acyltransferase: ELI_01475, ELI_12090.
* (2E)-5-Methylhexa-2,4-dienoyl-CoA <=> 3-Hydroxy-5-methylhex-4-enoyl-CoA. (2E)-5-Methylhexa-2,4-dienoyl-CoA + H2O <=> 3-Hydroxy-5-methylhex-4-enoyl-CoA (R08093, EC 4.2.1.17). Catalysed by enoyl-CoA hydratase: ELI_10035.
* 5-Methyl-3-oxo-4-hexenoyl-CoA <=> 3-Methylcrotonyl-CoA. 5-Methyl-3-oxo-4-hexenoyl-CoA + CoA <=> 3-Methylcrotonyl-CoA + Acetyl-CoA (R08095, EC 2.3.1.16). Catalysed by acetyl-CoA acyltransferase: ELI_01475, ELI_12090.
* O-Phospho-L-serine <=> 3-Phosphonooxypyruvate. O-Phospho-L-serine + 2-Oxoglutarate <=> 3-Phosphonooxypyruvate + L-Glutamate (R04173, EC 2.6.1.52). Catalysed by phosphoserine aminotransferase: ELI_01955.
* 2,3,4,5-Tetrahydrodipicolinate <=> (2S,4S)-4-Hydroxy-2,3,4,5-tetrahydrodipicolinate. 2,3,4,5-Tetrahydrodipicolinate + NAD+ + H2O <=> (2S,4S)-4-Hydroxy-2,3,4,5-tetrahydrodipicolinate + NADH + H+ (R04198, EC 1.17.1.8). Catalysed by 4-hydroxy-tetrahydrodipicolinate reductase: ELI_10585.
* 2,3,4,5-Tetrahydrodipicolinate <=> (2S,4S)-4-Hydroxy-2,3,4,5-tetrahydrodipicolinate. 2,3,4,5-Tetrahydrodipicolinate + NADP+ + H2O <=> (2S,4S)-4-Hydroxy-2,3,4,5-tetrahydrodipicolinate + NADPH + H+ (R04199, EC 1.17.1.8). Catalysed by 4-hydroxy-tetrahydrodipicolinate reductase: ELI_10585.
* Protoanemonin <=> cis-Acetylacrylate. Protoanemonin + H2O <=> cis-Acetylacrylate (R05510, EC 3.1.1.45). Catalysed by carboxymethylenebutenolidase: ELI_13040, ELI_14565.
* 2,3,4,5-Tetrahydrodipicolinate <=> N-Succinyl-2-L-amino-6-oxoheptanedioate. Succinyl-CoA + 2,3,4,5-Tetrahydrodipicolinate + H2O <=> CoA + N-Succinyl-2-L-amino-6-oxoheptanedioate (R04365, EC 2.3.1.117). Catalysed by 2,3,4,5-tetrahydropyridine-2,6-dicarboxylate N-succinyltransferase: ELI_09640.
* N-Succinyl-LL-2,6-diaminoheptanedioate <=> N-Succinyl-2-L-amino-6-oxoheptanedioate. N-Succinyl-LL-2,6-diaminoheptanedioate + 2-Oxoglutarate <=> N-Succinyl-2-L-amino-6-oxoheptanedioate + L-Glutamate (R04475, EC 2.6.1.17). Catalysed by acetylornithine/N-succinyldiaminopimelate aminotransferase: ELI_13915.
* cis-4-Carboxymethylenebut-2-en-4-olide <=> 2-Maleylacetate. cis-4-Carboxymethylenebut-2-en-4-olide + H2O <=> 2-Maleylacetate (R03893, EC 3.1.1.45). Catalysed by carboxymethylenebutenolidase: ELI_13040, ELI_14565.
* Parathion <=> Paraoxon. Parathion + [Reduced NADPH---hemoprotein reductase] + Oxygen <=> Paraoxon + [Oxidized NADPH---hemoprotein reductase] + Sulfur + H2O (R05259, EC 1.14.14.1). Catalysed by cytochrome P450 / NADPH-cytochrome P450 reductase: ELI_00100.
* 1,2-Dichloroethane <=> 2-Chloroethanol. 1,2-Dichloroethane + H2O <=> 2-Chloroethanol + Hydrochloric acid (R05284, EC 3.8.1.5). Catalysed by haloalkane dehalogenase: ELI_03475.
* Chloroacetic acid <=> Glycolate. Chloroacetic acid + H2O <=> Glycolate + Hydrochloric acid (R05287, EC 3.8.1.2). Catalysed by 2-haloacid dehalogenase: ELI_10920.
* trans-1,3-Dichloropropene <=> trans-3-Chloro-2-propene-1-ol. trans-1,3-Dichloropropene + H2O <=> trans-3-Chloro-2-propene-1-ol + Hydrochloric acid (R05367, EC 3.8.1.5). Catalysed by haloalkane dehalogenase: ELI_03475.
* trans-3-Chloro-2-propene-1-ol <=> trans-3-Chloroallyl aldehyde. trans-3-Chloro-2-propene-1-ol + NAD+ <=> trans-3-Chloroallyl aldehyde + NADH + H+ (R05233, EC 1.1.1.1). Catalysed by S-(hydroxymethyl)glutathione dehydrogenase / alcohol dehydrogenase: ELI_09625, ELI_11375.
* cis-1,3-Dichloropropene <=> cis-3-Chloro-2-propene-1-ol. cis-1,3-Dichloropropene + H2O <=> cis-3-Chloro-2-propene-1-ol + Hydrochloric acid (R05368, EC 3.8.1.5). Catalysed by haloalkane dehalogenase: ELI_03475.
* cis-3-Chloro-2-propene-1-ol <=> cis-3-Chloroallyl aldehyde. cis-3-Chloro-2-propene-1-ol + NAD+ <=> cis-3-Chloroallyl aldehyde + NADH + H+ (R05234, EC 1.1.1.1). Catalysed by S-(hydroxymethyl)glutathione dehydrogenase / alcohol dehydrogenase: ELI_09625, ELI_11375.
* 1,3,4,6-Tetrachloro-1,4-cyclohexadiene <=> 2,4,5-Trichloro-2,5-cyclohexadiene-1-ol. 1,3,4,6-Tetrachloro-1,4-cyclohexadiene + H2O <=> 2,4,5-Trichloro-2,5-cyclohexadiene-1-ol + Hydrochloric acid (R05369, EC 3.8.1.5). Catalysed by haloalkane dehalogenase: ELI_03475.
* 2,4,5-Trichloro-2,5-cyclohexadiene-1-ol <=> 2,5-Dichloro-2,5-cyclohexadiene-1,4-diol. 2,4,5-Trichloro-2,5-cyclohexadiene-1-ol + H2O <=> 2,5-Dichloro-2,5-cyclohexadiene-1,4-diol + Hydrochloric acid (R05370, EC 3.8.1.5). Catalysed by haloalkane dehalogenase: ELI_03475.
* Benzoylacetyl-CoA <=> Benzoyl-CoA. Benzoylacetyl-CoA + CoA <=> Benzoyl-CoA + Acetyl-CoA (R05506, EC 2.3.1.16). Catalysed by acetyl-CoA acyltransferase: ELI_01475, ELI_12090.
* Phenylpropanoate <=> cis-3-(Carboxy-ethyl)-3,5-cyclo-hexadiene-1,2-diol. Phenylpropanoate + Oxygen + NADH + H+ <=> cis-3-(Carboxy-ethyl)-3,5-cyclo-hexadiene-1,2-diol + NAD+ (R06782, EC 1.14.12.19). Catalysed by 3-phenylpropionate/trans-cinnamate dioxygenase ferredoxin reductase component: ELI_12420.
* cis-2-Chloro-4-carboxymethylenebut-2-en-1,4-olide <=> 2-Chloromaleylacetate. cis-2-Chloro-4-carboxymethylenebut-2-en-1,4-olide + H2O <=> 2-Chloromaleylacetate (R05511, EC 3.1.1.45). Catalysed by carboxymethylenebutenolidase: ELI_13040, ELI_14565.
* trans-4-Carboxymethylenebut-2-en-4-olide <=> 2-Maleylacetate. trans-4-Carboxymethylenebut-2-en-4-olide + H2O <=> 2-Maleylacetate (R06838, EC 3.1.1.45). Catalysed by carboxymethylenebutenolidase: ELI_13040, ELI_14565.
* (4S,7R)-4-Isopropenyl-7-methyl-2-oxo-oxepanone <=> (3S)-6-Hydroxy-3-isopropenyl-heptanoate. (4S,7R)-4-Isopropenyl-7-methyl-2-oxo-oxepanone + H2O <=> (3S)-6-Hydroxy-3-isopropenyl-heptanoate (R06392, EC 3.1.1.83). Catalysed by epsilon-lactone hydrolase: ELI_09720.
* 2,5-Dichloro-carboxymethylenebut-2-en-4-olide <=> 2,5-Dichloro-4-oxohex-2-enedioate. 2,5-Dichloro-carboxymethylenebut-2-en-4-olide + H2O <=> 2,5-Dichloro-4-oxohex-2-enedioate (R06835, EC 3.1.1.45). Catalysed by carboxymethylenebutenolidase: ELI_13040, ELI_14565.
* 1-Hydroxymethylnaphthalene <=> 1-Naphthaldehyde. 1-Hydroxymethylnaphthalene + NAD+ <=> 1-Naphthaldehyde + NADH + H+ (R06917, EC 1.1.1.1). Catalysed by S-(hydroxymethyl)glutathione dehydrogenase / alcohol dehydrogenase: ELI_09625, ELI_11375.
* (2-Naphthyl)methanol <=> 2-Naphthaldehyde. (2-Naphthyl)methanol + NAD+ <=> 2-Naphthaldehyde + NADH + H+ (R06927, EC 1.1.1.1). Catalysed by S-(hydroxymethyl)glutathione dehydrogenase / alcohol dehydrogenase: ELI_09625, ELI_11375.
* 2-Phenylacetamide <=> Phenylacetic acid. 2-Phenylacetamide + H2O <=> Phenylacetic acid + Ammonia (R02540, EC 3.5.1.4). Catalysed by amidase: ELI_01120, ELI_08020.
* Phenylacetonitrile <=> Phenylacetic acid. Phenylacetonitrile + 2 H2O <=> Phenylacetic acid + Ammonia (R07855, EC 3.5.5.1). Catalysed by nitrilase: ELI_07460.
* beta-1,2,3,4,5,6-Hexachlorocyclohexane <=> beta-2,3,4,5,6-Pentachlorocyclohexanol. beta-1,2,3,4,5,6-Hexachlorocyclohexane + H2O <=> beta-2,3,4,5,6-Pentachlorocyclohexanol + Hydrochloric acid (R07669, EC 3.8.1.5). Catalysed by haloalkane dehalogenase: ELI_03475.
* beta-2,3,4,5,6-Pentachlorocyclohexanol <=> beta-2,3,5,6-Tetrachloro-1,4-cyclohexanediol. beta-2,3,4,5,6-Pentachlorocyclohexanol + H2O <=> beta-2,3,5,6-Tetrachloro-1,4-cyclohexanediol + Hydrochloric acid (R07670, EC 3.8.1.5). Catalysed by haloalkane dehalogenase: ELI_03475.
* Thiobenzamide <=> Thiobenzamide S-oxide. Thiobenzamide + Oxygen + NADPH + H+ <=> Thiobenzamide S-oxide + NADP+ + H2O (R07836, EC 1.14.13.-). Catalysed by monooxygenase: ELI_00090.
* Thiobenzamide S-oxide <=> Thiobenzamide S,S-dioxide. Thiobenzamide S-oxide + NADPH + H+ + Oxygen <=> Thiobenzamide S,S-dioxide + NADP+ + H2O (R07837, EC 1.14.13.-). Catalysed by monooxygenase: ELI_00090.
* Benzonitrile <=> Benzoate. Benzonitrile + 2 H2O <=> Benzoate + Ammonia (R05591, EC 3.5.5.1). Catalysed by nitrilase: ELI_07460.
* Benzamide <=> Benzoate. Benzamide + H2O <=> Benzoate + Ammonia (R05590, EC 3.5.1.4). Catalysed by amidase: ELI_01120, ELI_08020.
* Trinitrotoluene <=> 4-Hydroxylamino-2,6-dinitrotoluene. Trinitrotoluene + 2 NADPH + 2 H+ <=> 4-Hydroxylamino-2,6-dinitrotoluene + 2 NADP+ + H2O (R08014, EC 1.-.-.-). Catalysed by N-ethylmaleimide reductase: ELI_00425.
* Trinitrotoluene <=> 4-Hydroxylamino-2,6-dinitrotoluene. Trinitrotoluene + 2 NADH + 2 H+ <=> 4-Hydroxylamino-2,6-dinitrotoluene + 2 NAD+ + H2O (R08017, EC 1.-.-.-). Catalysed by N-ethylmaleimide reductase: ELI_00425.
* Trinitrotoluene <=> 2-Hydroxylamino-4,6-dinitrotoluene. Trinitrotoluene + 2 NADH + 2 H+ <=> 2-Hydroxylamino-4,6-dinitrotoluene + 2 NAD+ + H2O (R08042, EC 1.-.-.-). Catalysed by N-ethylmaleimide reductase: ELI_00425.
* 5-Fluoromuconolactone <=> 2-Maleylacetate. 5-Fluoromuconolactone + H2O <=> 2-Maleylacetate + Hydrofluoric acid (R08120, EC 3.1.1.45). Catalysed by carboxymethylenebutenolidase: ELI_13040, ELI_14565.
* 4-Fluoromuconolactone <=> 2-Maleylacetate. 4-Fluoromuconolactone + H2O <=> 2-Maleylacetate + Hydrofluoric acid (R08121, EC 3.1.1.45). Catalysed by carboxymethylenebutenolidase: ELI_13040, ELI_14565.
* L-Fucose <=> L-Fucono-1,5-lactone. L-Fucose + NAD+ <=> L-Fucono-1,5-lactone + NADH + H+ (R08926, EC 1.1.1.122). Catalysed by D-threo-aldose 1-dehydrogenase: ELI_09965.
* 2,3,5-Trichlorodienelactone <=> 2,3,5-Trichloromaleylacetate. 2,3,5-Trichlorodienelactone + H2O <=> 2,3,5-Trichloromaleylacetate (R09136, EC 3.1.1.45). Catalysed by carboxymethylenebutenolidase: ELI_13040, ELI_14565.
* 3-Chloro-2-methyldienelactone <=> 3-Chloro-2-methylmaleylacetate. 3-Chloro-2-methyldienelactone + H2O <=> 3-Chloro-2-methylmaleylacetate (R09220, EC 3.1.1.45). Catalysed by carboxymethylenebutenolidase: ELI_13040, ELI_14565.
* 2-Chloro-5-methyl-cis-dienelactone <=> 2-Chloro-5-methylmaleylacetate. 2-Chloro-5-methyl-cis-dienelactone + H2O <=> 2-Chloro-5-methylmaleylacetate (R09222, EC 3.1.1.45). Catalysed by carboxymethylenebutenolidase: ELI_13040, ELI_14565.
* 1D-chiro-Inositol <=> 1-Keto-D-chiro-inositol. 1D-chiro-Inositol + NAD+ <=> 1-Keto-D-chiro-inositol + NADH + H+ (R09951, EC 1.1.1.369). Catalysed by myo-inositol 2-dehydrogenase / D-chiro-inositol 1-dehydrogenase: ELI_03715.
* 3,24-Dioxocholest-4-en-26-oyl-CoA <=> 3-Oxochol-4-en-24-oyl-CoA. 3,24-Dioxocholest-4-en-26-oyl-CoA + CoA <=> 3-Oxochol-4-en-24-oyl-CoA + Propanoyl-CoA (R13467, EC 2.3.1.16). Catalysed by acetyl-CoA acyltransferase: ELI_01475, ELI_12090.
* 3,22-Dioxochol-4-en-24-oyl-CoA <=> 3-Oxopregnene-20-carboxyl-CoA. 3,22-Dioxochol-4-en-24-oyl-CoA + CoA <=> 3-Oxopregnene-20-carboxyl-CoA + Acetyl-CoA (R13471, EC 2.3.1.16). Catalysed by acetyl-CoA acyltransferase: ELI_01475, ELI_12090.
* 3-[(3aS,4S,5R,7aS)-5-Hydroxy-7a-methyl-1-oxooctahydro-1H-inden-4-yl]-3-oxopropanoyl-CoA <=> (3aS,4S,5R,7aS)-5-Hydroxy-7a-methyl-1-oxooctahydro-1H-indene-4-carboxyl-CoA + Acetyl-CoA. 3-[(3aS,4S,5R,7aS)-5-Hydroxy-7a-methyl-1-oxooctahydro-1H-inden-4-yl]-3-oxopropanoyl-CoA + CoA <=> (3aS,4S,5R,7aS)-5-Hydroxy-7a-methyl-1-oxooctahydro-1H-indene-4-carboxyl-CoA + Acetyl-CoA (R13479, EC 2.3.1.16). Catalysed by acetyl-CoA acyltransferase: ELI_01475, ELI_12090.
* 9-Carboxy-6-methyl-3,7-dioxononanoyl-CoA <=> 7-Carboxy-4-methyl-5-oxoheptanoyl-CoA. 9-Carboxy-6-methyl-3,7-dioxononanoyl-CoA + CoA <=> 7-Carboxy-4-methyl-5-oxoheptanoyl-CoA + Acetyl-CoA (R13483, EC 2.3.1.16). Catalysed by acetyl-CoA acyltransferase: ELI_01475, ELI_12090.

Other genes on the map
* ELI_01725: ferredoxin [K04755]
* ELI_14940: ferredoxin, 2Fe-2S [K04755]
* ELI_03470: enoyl-CoA hydratase [K28232; EC 4.2.1.-]

This pathway is Microbial metabolism in diverse environments - Erythrobacter litoralis HTCC2594.
KEGG pathway eli01120

Modules complete in this genome
* Pentose phosphate pathway, non-oxidative phase, fructose-6P => ribose-5P (M00007)
* Entner-Doudoroff pathway, glucose-6P => glyceraldehyde-3P + pyruvate (M00008)
* CAM (Crassulacean acid metabolism), dark (M00168)
* CAM (Crassulacean acid metabolism), light (M00169)
